A KEGG organism pathway
Organism: Salmonella enterica subsp. enterica serovar Agona 24249 (Prokaryotes > Bacteria > Enterobacteria > Salmonella)
Derived from the reference map by orthology, which does not show that the pathway is active here.

[Interactions and regulation (reference wiring, genes placed by orthology)]
  sopB activates 1-Phosphatidyl-1D-myo-inositol 5-phosphate.

[Genes]
  Q786_05420: flagellin [K02406]
  Q786_08225: type III secretion system needle protein SsaG [K03221]
  Q786_13825: type III secretion system needle complex protein PrgI [K03221]
  Q786_00100: fimbrial protein BcfA [K07345]
  Q786_00120: fimbrial protein BcfE [K07345]
  Q786_00935: fimbrial protein StiA [K07345]
  Q786_17760: long polar fimbrial protein LpfE [K07345]
  Q786_18380: pilus assembly protein [K07345]
  Q786_22735: major fimbrial protein SthE [K07345]
  Q786_22755: fimbrial protein SthA [K07345]
  sopB (Q786_04870): inositol phosphate phosphatase SopB [K13085; EC 3.1.3.78]
  Q786_13870: pathogenicity island 1 effector protein SipA [K13284]
  Q786_13885: pathogenicity island 1 effector protein SipB [K13285]
  Q786_13880: pathogenicity island 1 effector protein SipC [K13286]
  Q786_13875: cell invasion protein SipD [K13287]
  Q786_13820: type III secretion system needle complex protein PrgJ [K22487]

This pathway is Shigellosis - Salmonella enterica subsp. enterica serovar Agona 24249.
KEGG pathway sens05131
Class: Human Diseases > Infectious disease: bacterial
